Tyrosine metabolism in Klebsiella pneumoniae subsp pneumoniae KPNIH6
Subsystem of AGORA2 Klebsiella pneumoniae subsp pneumoniae KPNIH6, a genome-scale metabolic model of Klebsiella pneumoniae subsp pneumoniae KPNIH6, version 2.01. It holds 22 reactions and 57 genes.
Reactions are grouped by the subsystem they have in other AGORA2 strains.

1. 3, 4-Dihydroxyphenylethyleneglycol:NAD+ Oxidoreductase (34DHOXPEGOX), EC 1.1.1.1
   3,4-Dihydroxymandelaldehyde + proton + Nicotinamide adenine dinucleotide - reduced <=> 3,4-Dihydroxyphenylethyleneglycol + Nicotinamide adenine dinucleotide  (cytoplasm)
   Genes: KPNIH6_RS18185 or WP_002904422.1 or KPNIH6_RS16495 or KPNIH6_RS05085 or WP_004151164.1 or KPNIH6_RS16115 or WP_004151427.1 or WP_002901258.1 or KPNIH6_RS14225 or KPNIH6_RS0128795 or WP_004151585.1 or KPNIH6_RS10815 or WP_002886990.1 or WP_002901714.1

2. 3-Hydroxyphenylacetate,NADH:oxygen oxidoreductase (3-hydroxylating) (3HPHACOX), EC 1.14.13.3
   3-Hydroxyphenylacetate + proton + Nicotinamide adenine dinucleotide - reduced + O2 => (3,4-dihydroxyphenyl)acetate + Water + Nicotinamide adenine dinucleotide  (cytoplasm)
   Genes: KPNIH6_RS20990 or WP_002887467.1

3. 3,4-dihydroxyphenylacetate 2,3-dioxygenase (DHPDO), EC 1.13.11.15
   (3,4-dihydroxyphenyl)acetate + O2 => 5-Carboxymethyl-2-hydroxymuconate semialdehyde + proton  (cytoplasm)
   Genes: KPNIH6_RS21020 or WP_002887492.1 or KPNIH6_RS21020 or WP_002887492.1

4. 4 carboxy 2 hydroxymuconate 6 semialdehyde dehydrogenase (4C2HM6SADH), EC 1.1.1.312
   5-Carboxymethyl-2-hydroxymuconate semialdehyde + Water + Nicotinamide adenine dinucleotide => 5-Carboxymethyl-2-hydroxymuconate + 2 proton + Nicotinamide adenine dinucleotide - reduced  (cytoplasm)
   Genes: WP_002887494.1 or KPNIH6_RS21025

5. 5 carboxymethyl 2 hydroxymuconate delta isomerase (5CM2HMUDI), EC 5.3.3.10
   5-Carboxymethyl-2-hydroxymuconate <=> 5-Carboxy-2-oxohept-3-enedioate  (cytoplasm)
   Genes: KPNIH6_RS21015

6. 5 carboxy 2 oxohept 3 enedioate decarboxylation (5C2O3EDDC), EC 4.1.1.68
   5-Carboxy-2-oxohept-3-enedioate + proton => 2-Hydroxyhepta-2-4-dienedioate + Carbon dioxide  (cytoplasm)
   Genes: KPNIH6_RS21030 or KPNIH6_RS21035

7. 2-hydroxyhepta-2,4-diene-1,7-dioate isomerase (HHDDI), EC 4.1.1.68
   2-Hydroxyhepta-2-4-dienedioate <=> 2-Oxohept-3-ene-1,7-dioate  (cytoplasm)
   Genes: WP_002887500.1 or WP_002887498.1 or KPNIH6_RS21035 or KPNIH6_RS21030

8. 2-oxo-hept-3-ene-1,7-dioate hydratase (OHEDH), EC 4.2.1.-
   2-Oxohept-3-ene-1,7-dioate + Water => 2,4-Dihydroxyhept-2-enedioate  (cytoplasm)
   Genes: WP_002887487.1 or KPNIH6_RS21010

9. 2,4-dihydroxyhept-2-ene-1,7-dioic acid aldolase (DHEDAA), EC 4.1.2.52
   2,4-Dihydroxyhept-2-enedioate => Pyruvate + Succinic semialdehyde  (cytoplasm)
   Genes: KPNIH6_RS21005

10. Dopachrome Tautomerase (DCT), EC 5.3.3.12
   L-dopachromate <=> 5,6-dihydroxyindole-2-carboxylate  (cytoplasm)
   Genes: KPNIH6_RS16610

11. Arogenate dehydrogenase (NAD+) (L_AROND), EC 1.3.1.43
   L-Arogenate + Nicotinamide adenine dinucleotide <=> Carbon dioxide + Nicotinamide adenine dinucleotide - reduced + L-tyrosine  (cytoplasm)
   Genes: 1087445.3.3017_10_23.peg

12. 2-iminoacetate synthase (2IMZS)
   S-Adenosyl-L-methionine + Nicotinamide adenine dinucleotide phosphate - reduced + L-tyrosine <=> 5-Deoxyadenosine + proton + Iminoglycine + L-methionine + Nicotinamide adenine dinucleotide phosphate + p-Cresol  (cytoplasm)
   Genes: 1087445.3.4854.peg

13. Tyrosine Transaminase (TYRTA), EC 2.6.1.1, 2.6.1.5, 2.6.1.57, 2.6.1.9
   2-Oxoglutarate + L-tyrosine <=> 3-(4-hydroxyphenyl)pyruvate + L-glutamate  (cytoplasm)
   Genes: 1087445.3.1002_21.peg or 1087445.3.1536_16.peg or 1087445.3.1540_21.peg or 1087445.3.213_21.peg or 1087445.3.2663_21.peg or 1087445.3.2813_16.peg or 1087445.3.2910_21.peg or 1087445.3.352_21.peg or 1087445.3.5277_20.peg or 1087445.3.5305_21.peg or 1087445.3.5306_21.peg or 1087445.3.984_21.peg

14. 4-Hydroxyphenylpyruvate:Oxygen Oxidoreductase (34HPPOR), EC 1.13.11.27
   3-(4-hydroxyphenyl)pyruvate + O2 => Carbon dioxide + homogentisate  (cytoplasm)
   Genes: WP_004151843.1 or KPNIH6_RS10460 or WP_004151843.1 or KPNIH6_RS10460

15. 4-Hydroxyphenylpyruvate:oxygen oxidoreductase (decarboxylating) (34HPPORdc)
   2 3-(4-hydroxyphenyl)pyruvate + O2 => 2 4-hydroxyphenylacetate + 2 Carbon dioxide  (cytoplasm)
   Genes: WP_002896406.1

16. 4-hydroxyphenylacetate,nadh[c]:oxygen oxidoreductase (3-hydroxylating) (4HP34DHPD), EC 1.14.13.3
   4-hydroxyphenylacetate + proton + Nicotinamide adenine dinucleotide - reduced + O2 => (3,4-dihydroxyphenyl)acetate + Water + Nicotinamide adenine dinucleotide  (cytoplasm)
   Genes: KPNIH6_RS20990 or WP_002887467.1

17. 3-Maleylpyruvate cis-trans-isomerase (MPTI)
   Maleylpyruvate <=> 3-Fumarylpyruvate  (cytoplasm)
   Genes: WP_002920140.1 or WP_002891856.1

18. prephenate dehydrogenase (PPND), EC 1.3.1.12
   Nicotinamide adenine dinucleotide + Prephenate => 3-(4-hydroxyphenyl)pyruvate + Carbon dioxide + Nicotinamide adenine dinucleotide - reduced  (cytoplasm)
   Genes: 1087445.3.3017_10_23.peg

19. PrephenateNADP+ oxidoreductase(decarboxylating) (PPND2), EC 1.3.1.13
   Nicotinamide adenine dinucleotide phosphate + Prephenate => 3-(4-hydroxyphenyl)pyruvate + Carbon dioxide + Nicotinamide adenine dinucleotide phosphate - reduced  (cytoplasm)
   Genes: KPNIH6_RS12900

20. ATP:[protein]-L-tyrosine O-phosphotransferase (receptor-type) (PTPT)
   ATP + proton + Protein tyrosine <=> Protein Tyrosine Phosphate + ADP  (cytoplasm)
   Genes: WP_002917727.1 or WP_004141189.1 or WP_002906026.1 or WP_004152838.1 or WP_004150925.1 or WP_002888340.1

21. Catechol O-Methyltransferase (RE2124C), EC 2.1.1.6
   S-Adenosyl-L-methionine + Tyramine => N-methyltyraminium + S-Adenosyl-L-homocysteine + proton  (cytoplasm)
   Genes: KPNIH6_RS01965

22. Tyramine:Oxygen Oxidoreductase (Deaminating) (Flavin-Containing) (Cytosol) (TYROXDAc), EC 1.4.3.21, 1.4.3.4, 1.4.9.2, 1.4.99.4
   Water + O2 + Tyramine => (4-hydroxyphenyl)acetaldehyde + Hydrogen peroxide + Ammonium  (cytoplasm)
   Genes: KPNIH6_RS20300

Genes: 1087445.3.4854.peg, KPNIH6_RS18185, WP_002904422.1, KPNIH6_RS16495, KPNIH6_RS05085, WP_004151164.1, KPNIH6_RS16115, WP_004151427.1, WP_002901258.1, KPNIH6_RS14225, KPNIH6_RS0128795, WP_004151585.1, KPNIH6_RS10815, WP_002886990.1, WP_002901714.1, WP_004151843.1, KPNIH6_RS10460, WP_002896406.1, KPNIH6_RS20990, WP_002887467.1, WP_002887494.1, KPNIH6_RS21025, KPNIH6_RS21030, KPNIH6_RS21035, KPNIH6_RS21015, KPNIH6_RS16610, KPNIH6_RS21005, KPNIH6_RS21020, WP_002887492.1, WP_002887500.1, WP_002887498.1, 1087445.3.3017_10_23.peg, WP_002920140.1, WP_002891856.1, WP_002887487.1, KPNIH6_RS21010, KPNIH6_RS12900, WP_002917727.1, WP_004141189.1, WP_002906026.1, WP_004152838.1, WP_004150925.1, WP_002888340.1, KPNIH6_RS01965, KPNIH6_RS20300, 1087445.3.1002_21.peg, 1087445.3.1536_16.peg, 1087445.3.1540_21.peg, 1087445.3.213_21.peg, 1087445.3.2663_21.peg, 1087445.3.2813_16.peg, 1087445.3.2910_21.peg, 1087445.3.352_21.peg, 1087445.3.5277_20.peg, 1087445.3.5305_21.peg, 1087445.3.5306_21.peg, 1087445.3.984_21.peg